One subsystem of AGORA 1.03 Enterococcus avium ATCC 14025, a genome-scale metabolic model of Enterococcus avium ATCC 14025: 3 reactions and 5 genes.

1. Se-Adenosylselenohomocysteine Hydrolase, EC 3.3.1.1
   H2O + Se-Adenosylselenohomocysteine -> Adenosine + Selenohomocysteine  (cytosol)
   Genes: g.29873.CDS.216

2. Selanocystathionine Beta-Synthase, EC 4.2.1.22
   Selenohomocysteine + L-serine -> H2O + Selenocystathionine  (cytosol)
   Genes: g.29873.CDS.4510

3. Selenophosphate Synthase, EC 2.7.9.3
   ATP + H2O + Selenide -> AMP + phosphate + Selenophosphate  (cytosol)
   Genes: g.29873.CDS.128 or (g.29873.CDS.1355 or g.29873.CDS.4158)

Genes: g.29873.CDS.216, g.29873.CDS.4510, g.29873.CDS.128, g.29873.CDS.1355, g.29873.CDS.4158

Subsystem: Selenoamino acid metabolism